Reactions with no subsystem in Trichlorobacter lovleyi SZ (part 1 of 2)
Subsystem of KBase model GCF_000020385.1, a genome-scale metabolic model of Trichlorobacter lovleyi SZ. It holds 200 reactions and 176 genes.

- ATP + CoA + fa6 → PPi + AMP + fa6coa in the cytosol. FACOAL160(ISO) (EC 6.2.1.3), encoded by GLOV_RS11885.
- fa6coa + 1-isohexadecanoyl-sn-glycerol 3-phosphate → CoA + H+ + 1,2-diisohexadecanoyl-sn-glycerol 3-phosphate in the cytosol. isohexadecanoyl-1-acylglycerol-3-phosphate O-acyltransferase (EC 2.3.1.51), encoded by GLOV_RS05410 and GLOV_RS16895 and GLOV_RS13760.
- CTP + 1,2-diisohexadecanoyl-sn-glycerol 3-phosphate ⇌ PPi + H+ + CDP-1,2-diisohexadecanoylglycerol in the cytosol. isohexadecanoyl-phosphatidate cytidylyltransferase (EC 2.7.7.41), encoded by GLOV_RS05420 and GLOV_RS13435.
- L-Serine + CDP-1,2-diisohexadecanoylglycerol → CMP + 2 H+ + Diisohexadecanoylphosphatidylserine in the cytosol. isohexadecanoyl-CDPdiacylglycerol-serine O-phosphatidyltransferase (EC 2.7.8.8), encoded by GLOV_RS12380.
- 2 H+ + Diisohexadecanoylphosphatidylserine ⇌ CO2 + Diisohexadecanoylphosphatidylethanolamine in the cytosol. isohexadecanoyl-phosphatidylserine decarboxylase (EC 4.1.1.65), encoded by GLOV_RS12385.
- Glycerol-3-phosphate + CDP-1,2-diisohexadecanoylglycerol ⇌ CMP + Diisohexadecanoylphosphatidylglycerophosphate in the cytosol. isohexadecanoyl-CDPdiacylglycerol:sn-glycerol-3-phosphate 3-phosphatidyltransferase (EC 2.7.8.5), encoded by GLOV_RS10430 and GLOV_RS05425.
- ATP + 1,2-Diisohexadecanoyl-sn-glycerol ⇌ ADP + 1,2-diisohexadecanoyl-sn-glycerol 3-phosphate in the cytosol. isohexadecanoyl-Diacylglycerol kinase (EC 2.7.1.107), encoded by GLOV_RS07620.
- Glycerol-3-phosphate + fa6coa → CoA + 1-isohexadecanoyl-sn-glycerol 3-phosphate in the cytosol. isohexadecanoyl-glycerol-3-phosphate O-acyltransferase (EC 2.3.1.15), encoded by GLOV_RS14595 and GLOV_RS09645.
- CoA + 2 H+ + 14-methyl-pentadecanoyl-ACP ⇌ fa6coa + ACP in the cytosol. 14-methyl-pentadecanoyl-ACP:[acyl-carrier-protein] transferase (EC 2.3.1.0), encoded by GLOV_RS10915 and GLOV_RS09635.
- CoA + Myristoyl-ACP ⇌ Myristoyl-CoA + ACP in the cytosol. [Acyl-carrier-protein] acetyltransferase, encoded by GLOV_RS10915 and GLOV_RS09635.
- Glycerol-3-phosphate + Myristoyl-CoA → CoA + 1-tetradecanoyl-sn-glycerol 3-phosphate in the cytosol. myristoyl-glycerol-3-phosphate O-acyltransferase (EC 2.3.1.15), encoded by GLOV_RS14595 and GLOV_RS09645.
- H+ + Myristoyl-CoA + 1-tetradecanoyl-sn-glycerol 3-phosphate → CoA + 1,2-ditetradecanoyl-sn-glycerol 3-phosphate in the cytosol. myristoyl-1-acylglycerol-3-phosphate O-acyltransferase (EC 2.3.1.51), encoded by GLOV_RS05410 and GLOV_RS16895 and GLOV_RS13760.
- CoA + H+ + Octodecanoyl-ACP ⇌ strcoa + ACP in the cytosol. stearyl-ACP:[acyl-carrier-protein] transferase (EC 2.3.1.3), encoded by GLOV_RS10915 and GLOV_RS09635.
- H+ + strcoa + 1-octadecanoyl-sn-glycerol 3-phosphate → CoA + 1,2-dioctadecanoyl-sn-glycerol 3-phosphate in the cytosol. stearoyl-1-acylglycerol-3-phosphate O-acyltransferase (EC 2.3.1.51), encoded by GLOV_RS05410 and GLOV_RS16895 and GLOV_RS13760.
- CoA + 2 H+ + 13-methyl-tetra-decanoyl-ACP ⇌ fa3coa + ACP in the cytosol. 13-methyl-tetra-decanoyl-ACP:[acyl-carrier-protein] transferase (EC 2.3.1.0), encoded by GLOV_RS10915 and GLOV_RS09635.
- Glycerol-3-phosphate + fa3coa → CoA + 1-isopentadecanoyl-sn-glycerol 3-phosphate in the cytosol. isopentadecanoyl-glycerol-3-phosphate O-acyltransferase (EC 2.3.1.15), encoded by GLOV_RS14595 and GLOV_RS09645.
- fa3coa + 1-isopentadecanoyl-sn-glycerol 3-phosphate → CoA + H+ + 1,2-diisopentadecanoyl-sn-glycerol 3-phosphate in the cytosol. isopentadecanoyl-1-acylglycerol-3-phosphate O-acyltransferase (EC 2.3.1.51), encoded by GLOV_RS05410 and GLOV_RS16895 and GLOV_RS13760.
- ATP + 1,2-Diisopentadecanoyl-sn-glycerol ⇌ ADP + 1,2-diisopentadecanoyl-sn-glycerol 3-phosphate in the cytosol. isopentadecanoyl-Diacylglycerol kinase (EC 2.7.1.107), encoded by GLOV_RS07620.
- CTP + 1,2-diisopentadecanoyl-sn-glycerol 3-phosphate ⇌ PPi + H+ + CDP-1,2-diisopentadecanoylglycerol in the cytosol. isopentadecanoyl-phosphatidate cytidylyltransferase (EC 2.7.7.41), encoded by GLOV_RS05420 and GLOV_RS13435.
- Glycerol-3-phosphate + CDP-1,2-diisopentadecanoylglycerol ⇌ CMP + Diisopentadecanoylphosphatidylglycerophosphate in the cytosol. isopentadecanoyl-CDPdiacylglycerol:sn-glycerol-3-phosphate 3-phosphatidyltransferase (EC 2.7.8.5), encoded by GLOV_RS10430 and GLOV_RS05425.
- L-Serine + CDP-1,2-diisopentadecanoylglycerol → CMP + 2 H+ + Diisopentadecanoylphosphatidylserine in the cytosol. isopentadecanoyl-CDPdiacylglycerol-serine O-phosphatidyltransferase (EC 2.7.8.8), encoded by GLOV_RS12380.
- 2 H+ + Diisopentadecanoylphosphatidylserine ⇌ CO2 + Diisopentadecanoylphosphatidylethanolamine in the cytosol. isopentadecanoyl-phosphatidylserine decarboxylase (EC 4.1.1.65), encoded by GLOV_RS12385.
- 2-Methylbutyryl-CoA + ACP ⇌ CoA + H+ + 2-methylbutyryl-ACP in the cytosol. 2-methylbutanoyl-CoA:[acyl-carrier-protein] transferase (EC 2.3.1.0), encoded by GLOV_RS10915 and GLOV_RS09635.
- Malonyl-acyl-carrierprotein- + 2-methylbutyryl-ACP → CO2 + ACP + 4-methyl-3-oxo-hexanoyl-ACP in the cytosol. 4-methyl-3-oxo-hexanoyl-ACP:malonyl-[acyl-carrier-protein] C-acyltransferase (decarboxylating) (EC 2.3.1.0), encoded by GLOV_RS10865 and GLOV_RS09640 and GLOV_RS11990 and GLOV_RS10870 and GLOV_RS11940 and GLOV_RS09615 and GLOV_RS02005.
- Isobutyryl-CoA + ACP ⇌ CoA + H+ + isobutyryl-ACP in the cytosol. 2-methylpropionyl-CoA:[acyl-carrier-protein] transferase (EC 2.3.1.0), encoded by GLOV_RS10915 and GLOV_RS09635.
- Malonyl-acyl-carrierprotein- + isobutyryl-ACP → CO2 + ACP + 4-methyl-3-oxo-pentanoyl-ACP in the cytosol. 2-methylpropionyl-ACP:malonyl-[acyl-carrier-protein] C-acyltransferase (decarboxylating) (EC 2.3.1.0), encoded by GLOV_RS10865 and GLOV_RS09640 and GLOV_RS11990 and GLOV_RS10870 and GLOV_RS11940 and GLOV_RS09615 and GLOV_RS02005.
- CoA + 2 H+ + 14-methyl-hexa-decanoyl-ACP ⇌ fa12coa + ACP in the cytosol. 14-methyl-hexa-decanoyl-ACP:[acyl-carrier-protein] transferase (EC 2.3.1.0), encoded by GLOV_RS10915 and GLOV_RS09635.
- fa12coa + 1-anteisoheptadecanoyl-sn-glycerol 3-phosphate → CoA + H+ + 1,2-dianteisoheptadecanoyl-sn-glycerol 3-phosphate in the cytosol. anteisoheptadecanoyl-1-acylglycerol-3-phosphate O-acyltransferase (EC 2.3.1.51), encoded by GLOV_RS05410 and GLOV_RS16895 and GLOV_RS13760.
- ATP + 1,2-Dianteisoheptadecanoyl-sn-glycerol ⇌ ADP + 1,2-dianteisoheptadecanoyl-sn-glycerol 3-phosphate in the cytosol. anteisoheptadecanoyl-Diacylglycerol kinase (EC 2.7.1.107), encoded by GLOV_RS07620.
- CTP + 1,2-dianteisoheptadecanoyl-sn-glycerol 3-phosphate ⇌ PPi + H+ + CDP-1,2-dianteisoheptadecanoylglycerol in the cytosol. anteisoheptadecanoyl-phosphatidate cytidylyltransferase (EC 2.7.7.41), encoded by GLOV_RS05420 and GLOV_RS13435.
- L-Serine + CDP-1,2-dianteisoheptadecanoylglycerol → CMP + 2 H+ + Dianteisoheptadecanoylphosphatidylserine in the cytosol. anteisoheptadecanoyl-CDPdiacylglycerol-serine O-phosphatidyltransferase (EC 2.7.8.8), encoded by GLOV_RS12380.
- 2 H+ + Dianteisoheptadecanoylphosphatidylserine ⇌ CO2 + Dianteisoheptadecanoylphosphatidylethanolamine in the cytosol. anteisoheptadecanoyl-phosphatidylserine decarboxylase (EC 4.1.1.65), encoded by GLOV_RS12385.
- 35.5403 H2O + 40.1102 ATP + 0.00309647 NAD + 0.00309647 NADP + 0.00309647 CoA + 0.00309647 FAD + 0.00309647 Pyridoxal phosphate + 0.00309647 S-Adenosyl-L-methionine + 0.219088 L-Glutamate + 0.00309647 Heme + 0.00309647 Mn2+ + 0.50987 Glycine + 0.00309647 Zn2+ + 0.427934 L-Alanine + 0.135407 GTP + 0.285438 L-Lysine + 0.200831 L-Aspartate + 0.00309647 GSH + 0.00309647 Sulfate + 0.246697 L-Arginine + 0.0841036 CTP + 0.219088 L-Glutamine + 0.179456 L-Serine + 0.00309647 TPP + 0.00309647 Cu2+ + 0.127801 L-Methionine + 0.0908319 UTP + 0.00309647 Ca2+ + 0.0472019 L-Tryptophan + 0.154519 L-Phenylalanine + 0.120677 L-Tyrosine + 0.0761465 L-Cysteine + 0.00309647 Tetrahydrofolate + 0.00309647 Cl- + 0.375389 L-Leucine + 0.014514 dATP + 0.00309647 Putrescine + 0.0792636 L-Histidine + 0.184355 L-Proline + 0.200831 L-Asparagine + 0.00309647 Co2+ + 0.352233 L-Valine + 0.211073 L-Threonine + 0.00309647 Calomide + 0.00309647 10-Formyltetrahydrofolate + 0.00309647 K+ + 0.00309647 Riboflavin + 0.0175258 dGTP + 0.00309647 Mg + 0.00309647 Spermidine + 0.241799 L-Isoleucine + 0.00309647 5-Methyltetrahydrofolate + 0.0175258 dCTP + 0.014514 TTP + 0.00309647 Siroheme + 0.0250106 Bactoprenyl diphosphate + 0.00309647 Fe2+ + 0.00309647 fe3 + 0.00309647 ACP + 0.00309647 2-Demethylmenaquinone 8 + 0.0250106 core oligosaccharide lipid A + 0.00309647 Menaquinone 8 + 0.010648 phosphatidylethanolamine dioctadecanoyl + 0.010648 Phosphatidylglycerol dioctadecanoyl + 0.00309647 Ubiquinone-8 + 0.0250106 Peptidoglycan polymer (n subunits) + 0.010648 Diisoheptadecanoylphosphatidylethanolamine + 0.010648 Dianteisoheptadecanoylphosphatidylethanolamine + 0.010648 Diisoheptadecanoylphosphatidylglycerol + 0.010648 Dianteisoheptadecanoylphosphatidylglycerol + 0.010648 Stearoylcardiolipin (B. subtilis) + 0.010648 Isoheptadecanoylcardiolipin (B. subtilis) + 0.010648 Anteisoheptadecanoylcardiolipin (B. subtilis) + Protein biosynthesis + DNA replication + RNA transcription → 40 ADP + 39.9969 Phosphate + 0.484598 PPi + 40 H+ + 0.00309647 Dimethylbenzimidazole + 0.00309647 Cobinamide + Biomass + 0.00309647 apo-ACP + 0.0250106 Peptidoglycan polymer (n-1 subunits) in the cytosol. GramNegativeBiomass auto biomass, no gene assigned.
- Undecaprenyl-diphospho-N-acetylmuramoyl--N-acetylglucosamine-L-ala-D-glu-meso-2-6-diaminopimeloyl-D-ala-D-ala + Peptidoglycan polymer (n-1 subunits) ⇌ Bactoprenyl diphosphate + Peptidoglycan polymer (n subunits) in the cytosol. Peptidoglycan subunit synthesis, encoded by GLOV_RS03670 and GLOV_RS01860 and GLOV_RS17115.
- Glycerol-3-phosphate + CDP-1,2-dianteisoheptadecanoylglycerol ⇌ CMP + Dianteisoheptadecanoylphosphatidylglycerophosphate in the cytosol. anteisoheptadecanoyl-CDPdiacylglycerol:sn-glycerol-3-phosphate 3-phosphatidyltransferase (EC 2.7.8.5), encoded by GLOV_RS10430 and GLOV_RS05425.
- H2O + Dianteisoheptadecanoylphosphatidylglycerophosphate → Phosphate + H+ + Dianteisoheptadecanoylphosphatidylglycerol in the cytosol. anteisoheptadecanoyl-Phosphatidylglycerophosphate phosphohydrolase (EC 3.1.3.27), no gene assigned.
- 2 Dianteisoheptadecanoylphosphatidylglycerol ⇌ Glycerol + Anteisoheptadecanoylcardiolipin (B. subtilis) in the cytosol. anteisoheptadecanoyl-cardiolipin synthase, encoded by GLOV_RS17120 and GLOV_RS02290.
- 2 Phosphatidylglycerol dioctadecanoyl ⇌ Glycerol + Stearoylcardiolipin (B. subtilis) in the cytosol. stearoyl-cardiolipin synthase, encoded by GLOV_RS17120 and GLOV_RS02290.
- 2 Diisoheptadecanoylphosphatidylglycerol ⇌ Glycerol + Isoheptadecanoylcardiolipin (B. subtilis) in the cytosol. isoheptadecanoyl-cardiolipin synthase, encoded by GLOV_RS17120 and GLOV_RS02290.
- 2 Phosphatidylglycerol ditetradecanoyl ⇌ Glycerol + Myristoylcardiolipin (B. subtilis) in the cytosol. myristoyl-cardiolipin synthase, encoded by GLOV_RS17120 and GLOV_RS02290.
- 2 Diisohexadecanoylphosphatidylglycerol ⇌ Glycerol + Isohexadecanoylcardiolipin (B. subtilis) in the cytosol. isohexadecanoyl-cardiolipin synthase, encoded by GLOV_RS17120 and GLOV_RS02290.
- 2 Diisopentadecanoylphosphatidylglycerol ⇌ Glycerol + Isopentadecanoylcardiolipin (B. subtilis) in the cytosol. isopentadecanoyl-cardiolipin synthase, encoded by GLOV_RS17120 and GLOV_RS02290.
- 2 Phosphatidylglycerol dihexadecanoyl ⇌ Glycerol + Palmitoylcardiolipin (B. subtilis) in the cytosol. palmitoyl-cardiolipin synthase, encoded by GLOV_RS17120 and GLOV_RS02290.
- 2 Diisotetradecanoylphosphatidylglycerol ⇌ Glycerol + Isotetradecanoylcardiolipin (B. subtilis) in the cytosol. isotetradecanoyl-cardiolipin synthase, encoded by GLOV_RS17120 and GLOV_RS02290.
- 2 Dianteisopentadecanoylphosphatidylglycerol ⇌ Glycerol + Anteisopentadecanoylcardiolipin (B. subtilis) in the cytosol. anteisopentadecanoyl-cardiolipin synthase, encoded by GLOV_RS17120 and GLOV_RS02290.
- Glycerol-3-phosphate + fa12coa → CoA + 1-anteisoheptadecanoyl-sn-glycerol 3-phosphate in the cytosol. anteisoheptadecanoyl-glycerol-3-phosphate O-acyltransferase (EC 2.3.1.15), encoded by GLOV_RS14595 and GLOV_RS09645.
- CoA + 2 H+ + 12-methyl-tetra-decanoyl-ACP ⇌ fa4coa + ACP in the cytosol. 12-methyl-tetra-decanoyl-ACP:[acyl-carrier-protein] transferase (EC 2.3.1.0), encoded by GLOV_RS10915 and GLOV_RS09635.
- Glycerol-3-phosphate + fa4coa → CoA + 1-anteisopentadecanoyl-sn-glycerol 3-phosphate in the cytosol. anteisopentadecanoyl-glycerol-3-phosphate O-acyltransferase (EC 2.3.1.15), encoded by GLOV_RS14595 and GLOV_RS09645.
- fa4coa + 1-anteisopentadecanoyl-sn-glycerol 3-phosphate → CoA + H+ + 1,2-dianteisopentadecanoyl-sn-glycerol 3-phosphate in the cytosol. anteisopentadecanoyl-1-acylglycerol-3-phosphate O-acyltransferase (EC 2.3.1.51), encoded by GLOV_RS05410 and GLOV_RS16895 and GLOV_RS13760.
- CTP + 1,2-dianteisopentadecanoyl-sn-glycerol 3-phosphate ⇌ PPi + H+ + CDP-1,2-dianteisopentadecanoylglycerol in the cytosol. anteisopentadecanoyl-phosphatidate cytidylyltransferase (EC 2.7.7.41), encoded by GLOV_RS05420 and GLOV_RS13435.
- L-Serine + CDP-1,2-dianteisopentadecanoylglycerol → CMP + 2 H+ + Dianteisopentadecanoylphosphatidylserine in the cytosol. anteisopentadecanoyl-CDPdiacylglycerol-serine O-phosphatidyltransferase (EC 2.7.8.8), encoded by GLOV_RS12380.
- 2 H+ + Dianteisopentadecanoylphosphatidylserine ⇌ CO2 + Dianteisopentadecanoylphosphatidylethanolamine in the cytosol. anteisopentadecanoyl-phosphatidylserine decarboxylase (EC 4.1.1.65), encoded by GLOV_RS12385.
- Glycerol-3-phosphate + CDP-1,2-dianteisopentadecanoylglycerol ⇌ CMP + Dianteisopentadecanoylphosphatidylglycerophosphate in the cytosol. anteisopentadecanoyl-CDPdiacylglycerol:sn-glycerol-3-phosphate 3-phosphatidyltransferase (EC 2.7.8.5), encoded by GLOV_RS10430 and GLOV_RS05425.
- ATP + 1,2-Dianteisopentadecanoyl-sn-glycerol ⇌ ADP + 1,2-dianteisopentadecanoyl-sn-glycerol 3-phosphate in the cytosol. anteisopentadecanoyl-Diacylglycerol kinase (EC 2.7.1.107), encoded by GLOV_RS07620.
- CoA + 2 H+ + 12-methyl-tridecanoyl-ACP ⇌ fa1coa + ACP in the cytosol. 12-methyl-tridecanoyl-ACP:[acyl-carrier-protein] transferase (EC 2.3.1.0), encoded by GLOV_RS10915 and GLOV_RS09635.
- fa1coa + 1-isotetradecanoyl-sn-glycerol 3-phosphate → CoA + H+ + 1,2-diisotetradecanoyl-sn-glycerol 3-phosphate in the cytosol. isotetradecanoyl-1-acylglycerol-3-phosphate O-acyltransferase (EC 2.3.1.51), encoded by GLOV_RS05410 and GLOV_RS16895 and GLOV_RS13760.
- CTP + 1,2-diisotetradecanoyl-sn-glycerol 3-phosphate ⇌ PPi + H+ + CDP-1,2-diisotetradecanoylglycerol in the cytosol. isotetradecanoyl-phosphatidate cytidylyltransferase (EC 2.7.7.41), encoded by GLOV_RS05420 and GLOV_RS13435.
- L-Serine + CDP-1,2-diisotetradecanoylglycerol → CMP + 2 H+ + Diisotetradecanoylphosphatidylserine in the cytosol. isotetradecanoyl-CDPdiacylglycerol-serine O-phosphatidyltransferase (EC 2.7.8.8), encoded by GLOV_RS12380.
- 2 H+ + Diisotetradecanoylphosphatidylserine ⇌ CO2 + Diisotetradecanoylphosphatidylethanolamine in the cytosol. isotetradecanoyl-phosphatidylserine decarboxylase (EC 4.1.1.65), encoded by GLOV_RS12385.
- Glycerol-3-phosphate + CDP-1,2-diisotetradecanoylglycerol ⇌ CMP + Diisotetradecanoylphosphatidylglycerophosphate in the cytosol. isotetradecanoyl-CDPdiacylglycerol:sn-glycerol-3-phosphate 3-phosphatidyltransferase (EC 2.7.8.5), encoded by GLOV_RS10430 and GLOV_RS05425.
- ATP + 1,2-Diisotetradecanoyl-sn-glycerol ⇌ ADP + 1,2-diisotetradecanoyl-sn-glycerol 3-phosphate in the cytosol. isotetradecanoyl-Diacylglycerol kinase (EC 2.7.1.107), encoded by GLOV_RS07620.
- Glycerol-3-phosphate + fa1coa → CoA + 1-isotetradecanoyl-sn-glycerol 3-phosphate in the cytosol. isotetradecanoyl-glycerol-3-phosphate O-acyltransferase (EC 2.3.1.15), encoded by GLOV_RS14595 and GLOV_RS09645.
- CoA + 2 H+ + 15-methyl-hexa-decanoyl-ACP ⇌ fa11coa + ACP in the cytosol. 15-methyl-hexa-decanoyl-ACP:[acyl-carrier-protein] transferase (EC 2.3.1.0), encoded by GLOV_RS10915 and GLOV_RS09635.
- Glycerol-3-phosphate + fa11coa → CoA + 1-isoheptadecanoyl-sn-glycerol 3-phosphate in the cytosol. isoheptadecanoyl-glycerol-3-phosphate O-acyltransferase (EC 2.3.1.15), encoded by GLOV_RS14595 and GLOV_RS09645.
- fa11coa + 1-isoheptadecanoyl-sn-glycerol 3-phosphate → CoA + H+ + 1,2-diisoheptadecanoyl-sn-glycerol 3-phosphate in the cytosol. isoheptadecanoyl-1-acylglycerol-3-phosphate O-acyltransferase (EC 2.3.1.51), encoded by GLOV_RS05410 and GLOV_RS16895 and GLOV_RS13760.
- ATP + 1,2-Diisoheptadecanoyl-sn-glycerol ⇌ ADP + 1,2-diisoheptadecanoyl-sn-glycerol 3-phosphate in the cytosol. isoheptadecanoyl-Diacylglycerol kinase (EC 2.7.1.107), encoded by GLOV_RS07620.
- CTP + 1,2-diisoheptadecanoyl-sn-glycerol 3-phosphate ⇌ PPi + H+ + CDP-1,2-diisoheptadecanoylglycerol in the cytosol. isoheptadecanoyl-phosphatidate cytidylyltransferase (EC 2.7.7.41), encoded by GLOV_RS05420 and GLOV_RS13435.
- L-Serine + CDP-1,2-diisoheptadecanoylglycerol → CMP + 2 H+ + Diisoheptadecanoylphosphatidylserine in the cytosol. isoheptadecanoyl-CDPdiacylglycerol-serine O-phosphatidyltransferase (EC 2.7.8.8), encoded by GLOV_RS12380.
- 2 H+ + Diisoheptadecanoylphosphatidylserine ⇌ CO2 + Diisoheptadecanoylphosphatidylethanolamine in the cytosol. isoheptadecanoyl-phosphatidylserine decarboxylase (EC 4.1.1.65), encoded by GLOV_RS12385.
- Glycerol-3-phosphate + CDP-1,2-diisoheptadecanoylglycerol ⇌ CMP + Diisoheptadecanoylphosphatidylglycerophosphate in the cytosol. isoheptadecanoyl-CDPdiacylglycerol:sn-glycerol-3-phosphate 3-phosphatidyltransferase (EC 2.7.8.5), encoded by GLOV_RS10430 and GLOV_RS05425.
- H2O + Diisoheptadecanoylphosphatidylglycerophosphate → Phosphate + H+ + Diisoheptadecanoylphosphatidylglycerol in the cytosol. isoheptadecanoyl-Phosphatidylglycerophosphate phosphohydrolase (EC 3.1.3.27), no gene assigned.
- Isovaleryl-CoA + ACP ⇌ CoA + H+ + isovaleryl-ACP in the cytosol. 3-methylbutanoyl-CoA:[acyl-carrier-protein] transferase (EC 2.3.1.0), encoded by GLOV_RS10915 and GLOV_RS09635.
- Malonyl-acyl-carrierprotein- + isovaleryl-ACP → CO2 + ACP + 5-methyl-3-oxo-hexanoyl-ACP in the cytosol. 3-methylbutanoyl-ACP:malonyl-[acyl-carrier-protein] C-acyltransferase (decarboxylating) (EC 2.3.1.0), encoded by GLOV_RS10865 and GLOV_RS09640 and GLOV_RS11990 and GLOV_RS10870 and GLOV_RS11940 and GLOV_RS09615 and GLOV_RS02005.
- NADPH + H+ + 5-methyl-3-oxo-hexanoyl-ACP ⇌ NADP + 5-methyl-3-hydroxy-hexanoyl-ACP in the cytosol. 5-methyl-3-oxo-hexanoyl-ACP:NADP+ oxidoreductase (EC 1.1.1.0), encoded by GLOV_RS03865 and GLOV_RS10875 and GLOV_RS09625.
- 5-methyl-3-hydroxy-hexanoyl-ACP → H2O + 5-methyl-trans-hex-2-enoyl-ACP in the cytosol. 5-methyl-3-hydroxy-hexanoyl-ACP hydro-lyase (EC 4.2.1.0), no gene assigned.
- NADH + H+ + 5-methyl-trans-hex-2-enoyl-ACP → NAD + 5-methyl-hexanoyl-ACP in the cytosol. 5-methyl-trans-hex-2-enoyl-ACP:NAD+ oxidoreductase (A-specific) (EC 1.3.1.0), encoded by GLOV_RS16945 and GLOV_RS14395.
- Malonyl-acyl-carrierprotein- + 5-methyl-hexanoyl-ACP → CO2 + ACP + 7-methyl-3-oxo-octanoyl-ACP in the cytosol. 5-methyl-hexanoyl-ACP:malonyl-[acyl-carrier-protein] C-acyltransferase (decarboxylating) (EC 2.3.1.0), encoded by GLOV_RS10865 and GLOV_RS09640 and GLOV_RS11990 and GLOV_RS10870 and GLOV_RS11940 and GLOV_RS09615 and GLOV_RS02005.
- NADPH + H+ + 7-methyl-3-oxo-octanoyl-ACP ⇌ NADP + 7-methyl-3-hydroxy-octanoyl-ACP in the cytosol. 7-methyl-3-oxo-octanoyl-ACP:NADP+ oxidoreductase (EC 1.1.1.0), encoded by GLOV_RS03865 and GLOV_RS10875 and GLOV_RS09625.
- 7-methyl-3-hydroxy-octanoyl-ACP → H2O + 7-methyl-trans-oct-2-enoyl-ACP in the cytosol. 7-methyl-3-hydroxy-octanoyl-ACP hydro-lyase (EC 4.2.1.0), no gene assigned.
- NADH + H+ + 7-methyl-trans-oct-2-enoyl-ACP → NAD + 7-methyl-octanoyl-ACP in the cytosol. 7-methyl-trans-oct-2-enoyl-ACP:NAD+ oxidoreductase (A-specific) (EC 1.3.1.0), encoded by GLOV_RS16945 and GLOV_RS14395.
- Malonyl-acyl-carrierprotein- + 7-methyl-octanoyl-ACP → CO2 + ACP + 9-methyl-3-oxo-decanoyl-ACP in the cytosol. 7-methyl-octanoyl-ACP:malonyl-[acyl-carrier-protein] C-acyltransferase (decarboxylating) (EC 2.3.1.0), encoded by GLOV_RS10865 and GLOV_RS09640 and GLOV_RS11990 and GLOV_RS10870 and GLOV_RS11940 and GLOV_RS09615 and GLOV_RS02005.
- NADPH + H+ + 9-methyl-3-oxo-decanoyl-ACP ⇌ NADP + 9-methyl-3-hydroxy-decanoyl-ACP in the cytosol. 9-methyl-3-oxo-decanoyl-ACP:NADP+ oxidoreductase (EC 1.1.1.0), encoded by GLOV_RS10875 and GLOV_RS03865 and GLOV_RS09625.
- 9-methyl-3-hydroxy-decanoyl-ACP → H2O + 9-methyl-trans-dec-2-enoyl-ACP in the cytosol. 9-methyl-3-hydroxy-decanoyl-ACP hydro-lyase (EC 4.2.1.0), no gene assigned.
- NADH + H+ + 9-methyl-trans-dec-2-enoyl-ACP → NAD + 9-methyl-decanoyl-ACP in the cytosol. 9-methyl-trans-dec-2-enoyl-ACP:NAD+ oxidoreductase (A-specific) (EC 1.3.1.0), encoded by GLOV_RS16945 and GLOV_RS14395.
- Malonyl-acyl-carrierprotein- + 9-methyl-decanoyl-ACP → CO2 + ACP + 11-methyl-3-oxo-dodecanoyl-ACP in the cytosol. 9-methyl-decanoyl-ACP:malonyl-[acyl-carrier-protein] C-acyltransferase (decarboxylating) (EC 2.3.1.0), encoded by GLOV_RS10865 and GLOV_RS09640 and GLOV_RS11990 and GLOV_RS10870 and GLOV_RS11940 and GLOV_RS09615 and GLOV_RS02005.
- NADPH + H+ + 11-methyl-3-oxo-dodecanoyl-ACP ⇌ NADP + 11-methyl-3-hydroxy-dodecanoyl-ACP in the cytosol. 11-methyl-3-oxo-dodecanoyl-ACP:NADP+ oxidoreductase (EC 1.1.1.0), encoded by GLOV_RS03865 and GLOV_RS10875 and GLOV_RS09625.
- 11-methyl-3-hydroxy-dodecanoyl-ACP → H2O + 11-methyl-trans-dodec-2-enoyl-ACP in the cytosol. 11-methyl-3-hydroxy-dodecanoyl-ACP hydro-lyase (EC 4.2.1.0), no gene assigned.
- NADH + H+ + 11-methyl-trans-dodec-2-enoyl-ACP → NAD + 11-methyl-dodecanoyl-ACP in the cytosol. 11-methyl-trans-dodec-2-enoyl-ACP:NAD+ oxidoreductase (A-specific) (EC 1.3.1.0), encoded by GLOV_RS16945 and GLOV_RS14395.
- Malonyl-acyl-carrierprotein- + 11-methyl-dodecanoyl-ACP → CO2 + ACP + 13-methyl-3-oxo-tetra-decanoyl-ACP in the cytosol. 11-methyl-dodecanoyl-ACP:malonyl-[acyl-carrier-protein] C-acyltransferase (decarboxylating) (EC 2.3.1.0), encoded by GLOV_RS10865 and GLOV_RS09640 and GLOV_RS11990 and GLOV_RS10870 and GLOV_RS11940 and GLOV_RS09615 and GLOV_RS02005.
- NADPH + H+ + 13-methyl-3-oxo-tetra-decanoyl-ACP ⇌ NADP + 13-methyl-3-hydroxy-tetra-decanoyl-ACP in the cytosol. 13-methyl-3-oxo-tetra-decanoyl-ACP:NADP+ oxidoreductase (EC 1.1.1.0), encoded by GLOV_RS09625 and GLOV_RS10875 and GLOV_RS03865.
- 13-methyl-3-hydroxy-tetra-decanoyl-ACP → H2O + 13-methyl-trans-tetra-dec-2-enoyl-ACP in the cytosol. 13-methyl-3-hydroxy-tetra-decanoyl-ACP hydro-lyase (EC 4.2.1.0), no gene assigned.